pyrrolnitrin biosynthesis in an organism or community that the file does not name
Subsystem of Prokaryote_Universal (emmamglass/reconstructor), a genome-scale metabolic model of an organism or community that the file does not name. It holds 5 reactions.
The model file names no subsystems; reactions are grouped by the subsystem or pathway that their identifiers have in BiGG, VMH, KEGG or MetaCyc, so a group may be only a fragment of its pathway.

- (2S)-2-azaniumyl-3-(7-chloro-1H-indol-3-yl)propanoate => CO2 + 2 H+ + 2-chloro-6-(1H-pyrrol-3-yl)aniline in the cytosol. monodechloroaminopyrrolnitrin synthase, no gene assigned.
- Cl- + 2-chloro-6-(1H-pyrrol-3-yl)aniline <=> H+ + 2-chloro-6-(4-chloro-1H-pyrrol-3-yl)aniline in the cytosol. monodechloroaminopyrrolnitrin halogenase, no gene assigned.
- O2 + 2-chloro-6-(4-chloro-1H-pyrrol-3-yl)aniline <=> 2 H+ + Pyrrolnitrin in the cytosol. aminopyrrolnitrin oxygenase, no gene assigned.
- 2 O2 + H+ + 2-chloro-6-(4-chloro-1H-pyrrol-3-yl)aniline + NADH-P-OR-NOP <=> 2 H2O + Pyrrolnitrin + NAD(P)+ in the cytosol. rxn45560_c, no gene assigned.
- O2 + H+ + Cl- + FADH2 + 2-chloro-6-(1H-pyrrol-3-yl)aniline <=> 2 H2O + FAD + 2-chloro-6-(4-chloro-1H-pyrrol-3-yl)aniline in the cytosol. rxn43285_c, no gene assigned.